universe_draft (cdanielmachado/carveme): Drug metabolism - cytochrome P450
Organism: an organism or community that the file does not name
11 reactions.
The model file names no subsystems; reactions are grouped by the subsystem or pathway that their identifiers have in BiGG, VMH, KEGG or MetaCyc, so a group may be only a fragment of its pathway.

1. Citalopram demethylase
   O2 + Citalopram <-> Formate + H+ + Demethylcitalopram  (cytosol)

2. Demethylcitalopram demethylase
   O2 + Demethylcitalopram <-> Formate + H+ + Didemethylcitalopram  (cytosol)

3. Didemethylcitalopram:oxygen oxidoreductase (deaminating), EC 1.4.3.4
   H2O + O2 + Didemethylcitalopram <-> Hydrogen peroxide + Ammonium + Citalopram aldehyde  (cytosol)

4. Citalopram aldehyde:oxygen oxidoreductase, EC 1.2.3.1
   H2O + O2 + Citalopram aldehyde <-> H+ + Hydrogen peroxide + Citalopram propionic acid  (cytosol)

5. Citalopram:oxygen oxidoreductase (deaminating)
   H2O + O2 + Citalopram <-> Hydrogen peroxide + Dimethylamine + Citalopram aldehyde  (cytosol)

6. Demethylcitalopram:oxygen oxidoreductase (deaminating), EC 1.4.3.4
   H2O + O2 + Demethylcitalopram <-> Hydrogen peroxide + Mma c + Citalopram aldehyde  (cytosol)

7. Lidocaine demethylase
   2 O2 + Lidocaine <-> 2 Formate + 2 H+ + Monoethylglycinexylidide  (cytosol)

8. Citalopram monooxygenase
   NADH + O2 + Citalopram <-> H2O + NAD+ + Citalopram N-oxide  (cytosol)

9. Lidocaine amidohydrolase, EC 3.1.1.1
   H2O + Lidocaine <-> H+ + 2,6-Dimethylaniline + N,N-Diethylglycine  (extracellular space)

10. Monoethylglycinexylidide amidohydrolase, EC 3.1.1.1
   H2O + Monoethylglycinexylidide <-> H+ + 2,6-Dimethylaniline + N-Ethylglycine  (extracellular space)

11. Lidocaine monooxygenase, EC 1.14.14.1
   H+ + NADPH + O2 + Lidocaine <-> H2O + NADP+ + 3-Hydroxylidocaine  (cytosol)